Transport Inner Membrane in an organism or community that the file does not name
Subsystem of 128 (SBRG/bigg_models), a genome-scale metabolic model of an organism or community that the file does not name. It holds 5 reactions and 2 genes.

- L-tartrate [periplasm] ⇌ L-tartrate [cytosol]. Tartrate facilitated transport periplasm, no gene assigned.
- Aminoimidazole-riboside [periplasm] ⇌ Aminoimidazole-riboside [cytosol]. Aminoimidazole riboside facilitated transport periplasm, no gene assigned.
- H2O [cytosol] + L-Cystine [periplasm] + ATP [cytosol] → ADP [cytosol] + H+ [cytosol] + Phosphate [cytosol] + L-Cystine [cytosol]. L cystine uptake via ABC system periplasm (EC 3.6.3.21), no gene assigned.
- Oxaloacetate [periplasm] + 2 H+ [periplasm] → Oxaloacetate [cytosol] + 2 H+ [cytosol]. Oxaloacetate transport via proton symport 2 H  periplasm, encoded by dctA.
- H+ [periplasm] + 4-Hydroxyphenylacetate [periplasm] → 4-Hydroxyphenylacetate [cytosol] + H+ [cytosol]. 4 hydroxyphenylacetate transport in via proton symport periplasm, encoded by ECDH10B_2406.